Benzoxazinoid biosynthesis in Shewanella denitrificans (strain OS217 / ATCC BAA-1090 / DSM 15013)
Subsystem of Path2Models BMID000000141426, a genome-scale metabolic model of Shewanella denitrificans (strain OS217 / ATCC BAA-1090 / DSM 15013). It holds 1 reaction and 3 genes.
The model assigns no subsystems; reactions are grouped by the KEGG pathway of their KEGG reaction, so a group may be only a fragment of its pathway. Arrows are two-way because the pipeline did not curate directions.

1. (1S,2R)-1-C-(indol-3-yl)glycerol 3-phosphate D-glyceraldehyde-3-phosphate-lyase, EC 4.1.2.8, 4.2.1.20
   indole + D-glyceraldehyde 3-phosphate <=> (1S,2R)-1-C-(indol-3-yl)glycerol 3-phosphate(2-)  (intracellular)
   Genes: Sden_2455 or MetaCyc_GHKQ_2537_MONOMER or MetaCyc_GHKQ_2538_MONOMER